Histidine metabolism in Escherichia coli (genome 562.61702)
Subsystem of BiGGr 562_61702, a genome-scale metabolic model of Escherichia coli (genome 562.61702). It holds 8 reactions and 9 genes.
The model file names no subsystems; reactions are grouped by the subsystem or pathway that their identifiers have in BiGG, VMH, KEGG or MetaCyc, so a group may be only a fragment of its pathway.

reaction | equation | compartment | EC | gene rule | PMID
HISTD: histidinol dehydrogenase | H2O + L-histidinol(1+) + 2 NAD(1-) => 3 hydron + L-histidine zwitterion + 2 NADH(2-) | cytosol | 1.1.1.23 | HBOKIJIA_02739 | -
PRPPS: phosphoribosylpyrophosphate synthetase | ATP(4-) + D-ribofuranose 5-phosphate(2-) <=> adenosine 5'-monophosphate(2-) + hydron + 5-O-phosphonato-alpha-D-ribofuranosyl diphosphate(5-) | cytosol | 2.7.6.1 | HBOKIJIA_01860 | -
ATPPRT: ATP phosphoribosyltransferase | ATP(4-) + 5-O-phosphonato-alpha-D-ribofuranosyl diphosphate(5-) => diphosphate(3-) + 1-(5-phospho-beta-D-ribosyl)-ATP(6-) | cytosol | 2.4.2.17 | HBOKIJIA_02738 | -
PRATPP: phosphoribosyl-ATP pyrophosphatase | H2O + 1-(5-phospho-beta-D-ribosyl)-ATP(6-) => hydron + diphosphate(3-) + 1-(5-phosphonato-beta-D-ribosyl)-5'-AMP(4-) | cytosol | 3.6.1.31 | HBOKIJIA_02745 | -
PRMICI: 1-(5-phosphoribosyl)-5-[(5-phosphoribosylamino)methylideneamino)imidazole-4-carboxamide isomerase | 1-(5-phospho-beta-D-ribosyl)-5-[(5-phospho-beta-D-ribosylamino)methylideneamino]imidazole-4-carboxamide(4-) <=> 5-[(5-phospho-1-deoxy-D-ribulos-1-ylimino)methylamino]-1-(5-phospho-beta-D-ribosyl)imidazole-4-carboxamide(4-) | cytosol | 5.3.1.16 | HBOKIJIA_02743 | -
IG3PS: Imidazole-glycerol-3-phosphate synthase | L-glutamine + 5-[(5-phospho-1-deoxy-D-ribulos-1-ylimino)methylamino]-1-(5-phospho-beta-D-ribosyl)imidazole-4-carboxamide(4-) => 5-amino-1-(5-phospho-D-ribosyl)imidazole-4-carboxamide(2-) + D-erythro-1-(imidazol-4-yl)glycerol 3-phosphate(2-) + L-glutamate(1-) + hydron | cytosol | 2.4.2.-, 4.1.3.-, 4.3.2. | HBOKIJIA_02742 and HBOKIJIA_02744 | -
IGPDH: imidazoleglycerol-phosphate dehydratase | D-erythro-1-(imidazol-4-yl)glycerol 3-phosphate(2-) => H2O + 3-(imidazol-4-yl)-2-oxopropyl phosphate(2-) | cytosol | 4.2.1.19 | HBOKIJIA_02741 | -
HSTPT: histidinol-phosphate transaminase | L-glutamate(1-) + 3-(imidazol-4-yl)-2-oxopropyl phosphate(2-) => 2-oxoglutarate(2-) + L-histidinol phosphate(1-) | cytosol | 2.6.1.9 | HBOKIJIA_02740 | -

Genes: HBOKIJIA_02738, HBOKIJIA_02739, HBOKIJIA_02741, HBOKIJIA_01860, HBOKIJIA_02745, HBOKIJIA_02743, HBOKIJIA_02740, HBOKIJIA_02742, HBOKIJIA_02744